GMP synthesis in Arabidopsis thaliana
Subsystem of Arnold2014_WT_Cntl_Loopless (HAHerrmann/FluxSamplingCol0Fum2), a genome-scale metabolic model of Arabidopsis thaliana. It holds 3 reactions and 5 genes.

reaction | equation | compartment | EC | gene rule | PMID
AMPDA_c: AMP deaminase | H+, proton + H2O, water + Adenosine 5-phosphate -> Ammonia + Inosine 5-phosphate | cytosol | 3.5.4.6 | 2*(FAC1) | -
IMPDH_c: IMP dehydrogenase | H2O, water + Inosine 5-phosphate + NAD+ -> Xanthosine 5-phosphate + NADH | cytosol | 1.1.1.205 | AT1G79470 or AT1G16350 | -
GMPS_c: GMP synthase | ATP + Xanthosine 5-phosphate + H2O, water + Glutamine -> Diphosphate, Pyrophosphate + Adenosine 5-phosphate + Guanosine 5-phosphate + H+, proton + Glutamate | cytosol | 6.3.5.2 | AT1G63660 | -